One subsystem of Path2Models BMID000000140467, a genome-scale metabolic model of Marinomonas mediterranea (strain ATCC 700492 / JCM 21426 / NBRC 103028 / MMB-1): 25 reactions and 20 genes.
The model assigns no subsystems; reactions are grouped by the KEGG pathway of their KEGG reaction, so a group may be only a fragment of its pathway. Arrows are two-way because the pipeline did not curate directions.

1. S-adenosyl-L-methionine:3-polyprenylcatechol 1-O-methyltransferase, EC 2.1.1.222
   H(+) + S-adenosyl-L-homocysteine + 2-Polyprenyl-6-methoxyphenol <-> S-adenosyl-L-methionine + 2-Polyprenyl-6-hydroxyphenol  (intracellular)
   Genes: Marme_1462

2. 2-polyprenylphenol,NADPH:oxygen oxidoreductase (6-hydroxylating)
   H2O + NADP(+) + 2-Polyprenyl-6-hydroxyphenol <-> H(+) + dioxygen + 2-Polyprenylphenol + NADPH  (intracellular)
   Genes: Marme_3472

3. R04987, EC 1.14.13.-
   3-(all-trans-octaprenyl)benzene-1,2-diol + H2O + NADP(+) <-> H(+) + 2-octaprenylphenol + dioxygen + NADPH  (intracellular)
   Genes: Marme_3472 or MetaCyc_GCPW_3559_MONOMER

4. 3-octaprenyl-4-hydroxybenzoate carboxy-lyase, EC 4.1.1.-
   H(+) + 4-hydroxy-3-octaprenylbenzoate <-> CO(2) + 2-octaprenylphenol  (intracellular)

5. 4-Hydroxyphenylpyruvate:oxygen oxidoreductase (hydroxylating,decarboxylating), EC 1.13.11.27
   CO(2) + homogentisate <-> 3-(4-hydroxyphenyl)pyruvate + dioxygen  (intracellular)
   Genes: Marme_1426 or MetaCyc_GCPW_1458_MONOMER

6. L-tyrosine:2-oxoglutarate aminotransferase, EC 2.6.1.1, 2.6.1.5, 2.6.1.57, 2.6.1.9
   2-oxoglutarate + L-tyrosine zwitterion <-> 3-(4-hydroxyphenyl)pyruvate + L-glutamate  (intracellular)
   Genes: Marme_1000 or MetaCyc_GCPW_4284_MONOMER

7. R08775, EC 1.14.13.-
   H2O + NADP(+) + 2-Polyprenyl-3-methyl-5-hydroxy-6-methoxy-1,4-benzoquinone <-> H(+) + dioxygen + NADPH + 2-Polyprenyl-3-methyl-6-methoxy-1,4-benzoquinone  (intracellular)
   Genes: Marme_3098

8. R08774, EC 2.1.1.201
   S-adenosyl-L-homocysteine + 2-Polyprenyl-3-methyl-6-methoxy-1,4-benzoquinone <-> S-adenosyl-L-methionine + 2-Polyprenyl-6-methoxy-1,4-benzoquinone  (intracellular)
   Genes: Marme_3471

9. S-adenosyl-L-methionine:3-(all-trans-octaprenyl)benzene-1,2-diol 2-O-methyltransferase, EC 2.1.1.222, 2.1.1.64
   H(+) + 2-methoxy-6-(all-trans-octaprenyl)phenol + S-adenosyl-L-homocysteine <-> S-adenosyl-L-methionine + 3-(all-trans-octaprenyl)benzene-1,2-diol  (intracellular)
   Genes: Marme_1462 or MetaCyc_GCPW_1494_MONOMER

10. R08781, EC 2.1.1.114, 2.1.1.64
   S-adenosyl-L-homocysteine + Ubiquinone <-> S-adenosyl-L-methionine + 2-Polyprenyl-3-methyl-5-hydroxy-6-methoxy-1,4-benzoquinone  (intracellular)
   Genes: Marme_1462

11. R05614, EC 2.1.1.64
   H(+) + S-adenosyl-L-homocysteine + Ubiquinone-8 <-> S-adenosyl-L-methionine + 5-hydroxy-6-methoxy-3-methyl-2-octaprenyl-1,4-benzoquinone  (intracellular)
   Genes: Marme_1462

12. R06859, EC 2.1.1.163
   H(+) + Phylloquinone + S-adenosyl-L-homocysteine <-> S-adenosyl-L-methionine + demethylphylloquinone  (intracellular)
   Genes: Marme_3471

13. S-adenosyl-L-methione:demethylmenaquinone methyltransferase, EC 2.1.1.163
   H(+) + S-adenosyl-L-homocysteine + Menaquinone <-> S-adenosyl-L-methionine + 2-Demethylmenaquinone  (intracellular)
   Genes: Marme_3471

14. methyltransferase, EC 2.1.1.163, 2.1.1.201
   H(+) + S-adenosyl-L-homocysteine + 2-Octaprenyl-3-methyl-6-methoxy-1,4-benzoquinone <-> S-adenosyl-L-methionine + 6-methoxy-2-octaprenyl-1,4-benzoquinone  (intracellular)
   Genes: Marme_3471

15. R04984, EC 1.14.13.-
   H(+) + H2O + NADP(+) + 2-Hexaprenyl-3-methyl-5-hydroxy-6-methoxy-1,4-benzoquinone <-> H(+) + dioxygen + NADPH + 2-Hexaprenyl-3-methyl-6-methoxy-1,4-benzoquinone  (intracellular)
   Genes: Marme_3098

16. 2-succinyl-5-enolpyruvyl-6-hydroxy-3-cyclohexene-1-carboxylate synthase, EC 2.2.1.9
   H(+) + 2-oxoglutarate + isochorismate(2-) <-> CO(2) + 2-succinyl-5-enolpyruvyl-6-hydroxy-3-cyclohexene-1-carboxylate  (intracellular)
   Genes: MetaCyc_GCPW_1228_MONOMER

17. 2-succinyl-6-hydroxy-2,4-cyclohexadiene-1-carboxylate synthase, EC 4.2.99.20
   (1R,6R)-2-(3-carboxylatopropanoyl)-6-hydroxycyclohexa-2,4-diene-1-carboxylate + pyruvate <-> 2-succinyl-5-enolpyruvyl-6-hydroxy-3-cyclohexene-1-carboxylate  (intracellular)
   Genes: MetaCyc_GCPW_3196_MONOMER

18. 1,4-dihydroxy-2-naphthoyl-CoA hydrolase, EC 3.1.2.28
   H2O + 1,4-dihydroxy-2-naphthoyl-CoA(4-) <-> H(+) + CoA + 1,4-dihydroxy-2-naphthoate  (intracellular)

19. 4-(2-carboxyphenyl)-4-oxobutanoyl-CoA dehydratase (cyclizing), EC 4.1.3.36
   H2O + 1,4-dihydroxy-2-naphthoyl-CoA(4-) <-> H(+) + 4-(2'-carboxyphenyl)-4-oxobutyryl-CoA  (intracellular)
   Genes: MetaCyc_GCPW_2264_MONOMER

20. O-Succinylbenzoate:CoA ligase (AMP-forming), EC 6.2.1.26
   diphosphate(3-) + AMP + 4-(2'-carboxyphenyl)-4-oxobutyryl-CoA <-> CoA + 2-succinatobenzoate + ATP  (intracellular)
   Genes: MetaCyc_GCPW_3940_MONOMER

21. (1R,6R)-6-hydroxy-2-succinylcyclohexa-2,4-diene-1-carboxylate hydrolyase (2-succinylbenzoate-forming), EC 4.2.1.113
   2-succinatobenzoate + H2O <-> (1R,6R)-2-(3-carboxylatopropanoyl)-6-hydroxycyclohexa-2,4-diene-1-carboxylate  (intracellular)

22. chorismate pyruvate-lyase (4-hydroxybenzoate-forming), EC 4.1.3.40
   4-hydroxybenzoate + pyruvate <-> chorismate(2-)  (intracellular)
   Genes: Marme_4140 or MetaCyc_GCPW_4243_MONOMER

23. chorismate hydroxymutase, EC 5.4.4.2, 5.4.99.6
   chorismate(2-) <-> isochorismate(2-)  (intracellular)
   Genes: Marme_2830 or MetaCyc_GCPW_2905_MONOMER

24. Polyisopentenylpyrolinate:4-hydroxybenzoate nonaprenyltransferase, EC 2.5.1.-, 2.5.1.39
   H(+) + diphosphate(3-) + 4-Hydroxy-3-polyprenylbenzoate <-> 4-hydroxybenzoate + all-trans-Polyprenyl diphosphate  (intracellular)
   Genes: Marme_4141

25. all-trans-octaprenyl-diphosphate:4-hydroxybenzoate 3-octaprenyltransferase, EC 2.5.1.-, 2.5.1.39
   4-hydroxybenzoate + all-trans-Octaprenyl diphosphate <-> diphosphate(3-) + 4-hydroxy-3-octaprenylbenzoate  (intracellular)
   Genes: Marme_4141 or MetaCyc_GCPW_4244_MONOMER

Subsystem: Ubiquinone and other terpenoid-quinone biosynthesis